model (SysBioChalmers/EnzymeConstrained_humanModels): Glutathione metabolism
Organism: Homo sapiens
16 reactions and 23 genes.

1. HMR_3933, EC 1.1.1.284
   formylglutathione + H+ + NADH <-> hydroxymethylglutathione + NAD+  (cytosol)
   Genes: ADH5
   Evidence: PMID 18288723

2. HMR_3937, EC 3.1.2.12
   formylglutathione + H2O -> formate + GSH + H+  (cytosol)
   Genes: ESD
   Evidence: PMID 18288723

3. HMR_4116, EC 1.11.1.9, 1.11.1.15
   2 GSH + H2O2 -> GSSG + 2 H2O  (cytosol)
   Genes: PRDX1 or PRDX6 or PRDX5 or GPX8 or PRDX3 or GPX4 or PRDX2 or GPX3 or GPX1
   Evidence: PMID 12427732, 2229017, 25178, 28781, 4209402, 6882790, 7437054

4. HMR_3868, EC 1.8.1.7
   GSSG + H+ + NADH -> 2 GSH + NAD+  (cytosol)
   Genes: GSR
   Evidence: PMID 10781871, 12821209, 237878, 31912, 4380255, 8981046, 9621574

5. HMR_4175, EC 2.3.2.2, 3.4.11.4
   GSH + H2O -> cys-gly + glutamate  (cytosol)
   Genes: GGT1 or GGT7 or GGTLC3
   Evidence: PMID 1968061, 3511062

6. HMR_4328, EC 3.4.11.1, 3.4.11.2
   cys-gly + H2O -> cysteine + glycine  (cytosol)
   Genes: LAP3 or NPEPPS or ANPEP
   Evidence: PMID 16189153, 9751082

7. HMR_4324, EC 6.3.2.2
   ATP + cysteine + glutamate -> ADP + gamma-glutamyl-cysteine + H+ + Pi  (cytosol)
   Genes: GCLC and GCLM
   Evidence: PMID 10218110, 10978506

8. HMR_4326, EC 6.3.2.3
   ATP + gamma-glutamyl-cysteine + glycine -> ADP + GSH + H+ + Pi  (cytosol)
   Genes: GSS
   Evidence: PMID 10978506, 11080313, 2888673

9. HMR_8769, EC 2.3.2.2
   alanine [cytosol] + GSH [cytosol] -> (5-L-glutamyl)-L-amino acid [extracellular] + cys-gly [extracellular]
   Genes: GGT1 or GGT7

10. HMR_8770, EC 2.3.2.4
   (5-L-glutamyl)-L-amino acid [extracellular] -> 5-oxoproline [cytosol] + alanine [cytosol]
   Genes: GGCT or GGACT

11. HMR_4329, EC 3.4.11.1, 3.4.11.2
   cys-gly + H2O -> cysteine + glycine  (extracellular)
   Genes: LAP3 or NPEPPS or ANPEP
   Evidence: PMID 16189153, 9751082

12. HMR_4708, EC 2.3.2.4
   gamma-glutamyl-cysteine -> 5-oxoproline + cysteine  (cytosol)
   Genes: GGCT or GGACT
   Evidence: PMID 6137189

13. HMR_4120, EC 1.11.1.9, 1.11.1.15
   2 GSH + H2O2 -> GSSG + 2 H2O  (extracellular)
   Genes: PRDX1 or PRDX6 or PRDX5 or GPX8 or PRDX3 or GPX4 or PRDX2 or GPX3 or GPX1
   Evidence: PMID 12427732, 2229017, 25178, 28781, 4209402, 6882790, 7437054

14. HMR_4176, EC 2.3.2.2, 3.4.11.4
   GSH + H2O -> cys-gly + glutamate  (extracellular)
   Genes: GGT1 or GGT7 or GGTLC3
   Evidence: PMID 1968061, 3511062

15. HMR_3869, EC 1.8.1.7
   GSSG + H+ + NADH -> 2 GSH + NAD+  (mitochondria)
   Genes: GSR
   Evidence: PMID 10781871, 12821209, 237878, 31912, 4380255, 8981046, 9621574

16. HMR_4121, EC 1.11.1.9, 1.11.1.15
   2 GSH + H2O2 -> GSSG + 2 H2O  (mitochondria)
   Genes: PRDX1 or PRDX6 or PRDX5 or GPX8 or PRDX3 or GPX4 or PRDX2 or GPX3 or GPX1
   Evidence: PMID 12427732, 2229017, 25178, 28781, 4209402, 6882790, 7437054